Glycine, serine and threonine metabolism in Lactobacillus acetotolerans
Subsystem of KBase model GCF_001042405.1, a genome-scale metabolic model of Lactobacillus acetotolerans. It holds 9 reactions and 3 genes.
The model file names no subsystems; reactions are grouped by the subsystem or pathway that their identifiers have in BiGG, VMH, KEGG or MetaCyc, so a group may be only a fragment of its pathway.

1. ATP:(R)-glycerate 3-phosphotransferase, EC 2.7.1.31
   ATP + Glycerate ⇌ ADP + H+ + 3-Phosphoglycerate  (cytosol)
   Genes: LBAT_RS05620

2. 5,10-Methylenetetrahydrofolate:glycine hydroxymethyltransferase, EC 2.1.2.1
   H2O + Glycine + 5-10-Methylenetetrahydrofolate ⇌ L-Serine + Tetrahydrofolate  (cytosol)
   Genes: LBAT_RS01580

3. D-Glycerate:NADP+ 2-oxidoreductase, EC 1.1.1.79, 1.1.1.81
   NADP + Glycerate ⇌ NADPH + H+ + Hydroxypyruvate  (cytosol)
   Genes: LBAT_RS04905

4. D-Glycerate:NAD+ 2-oxidoreductase, EC 1.1.1.26, 1.1.1.29, 1.1.1.81
   NAD + Glycerate ⇌ NADH + H+ + Hydroxypyruvate  (cytosol)
   Genes: LBAT_RS04905

5. L-Serine:glyoxylate aminotransferase, EC 2.6.1.45
   Glycine + Hydroxypyruvate → Glyoxalate + L-Serine  (cytosol)

6. ATP:L-aspartate 4-phosphotransferase, EC 2.7.2.4
   ATP + L-Aspartate → ADP + 4-Phospho-L-aspartate  (cytosol)

7. L-Aspartate-4-semialdehyde:NADP+ oxidoreductase (phosphorylating), EC 1.2.1.11
   NADPH + H+ + 4-Phospho-L-aspartate → NADP + Phosphate + L-Aspartate4-semialdehyde  (cytosol)

8. L-threonine ammonia-lyase (2-oxobutanoate-forming), EC 4.3.1.19
   L-Threonine → NH3 + 2-Oxobutyrate  (cytosol)

9. Succinyl-CoA:glycine C-succinyl-transferase(decarboxylating), EC 2.3.1.37
   Glycine + H+ + Succinyl-CoA → CoA + CO2 + 5-Aminolevulinate  (cytosol)

Genes: LBAT_RS05620, LBAT_RS01580, LBAT_RS04905